EMBL GEMs Buchnera aphidicola BCc: Nucleotide Salvage Pathway
Organism: Buchnera aphidicola BCc
29 reactions and 6 genes.
The model file names no subsystems; reactions are grouped by the subsystem or pathway that their identifiers have in BiGG, VMH, KEGG or MetaCyc, so a group may be only a fragment of its pathway.

1. Adenylate kinase, EC 2.7.4.3
   AMP + ATP ⇌ 2 ADP  (cytosol)
   Genes: WP_011672680.1

2. Adentylate kinase (GTP), EC 2.7.4.4
   AMP + GTP ⇌ ADP + GDP  (cytosol)
   Genes: WP_011672680.1

3. Adentylate kinase (ITP)
   AMP + ITP ⇌ ADP + IDP  (cytosol)
   Genes: WP_011672680.1

4. Adenosine kinase, EC 2.7.1.74
   Adenosine + ATP → ADP + AMP + H+  (cytosol)
   Genes: WP_011672680.1

5. Ap4A synthetase, EC 2.7.7
   2 ATP + H+ → P1,P4-Bis(5'-adenosyl) tetraphosphate + Diphosphate  (cytosol)
   Genes: WP_011672651.1

6. Ap4A hydrolase, EC 3.6.1.41
   P1,P4-Bis(5'-adenosyl) tetraphosphate + H2O → 2 ADP + 2 H+  (cytosol)

7. Cytidylate kinase (dCMP), EC 2.7.4.25
   ATP + DCMP ⇌ ADP + DCDP  (cytosol)

8. Nucleoside-diphosphate kinase (ATP:dCDP), EC 2.7.4.6
   ATP + DCDP ⇌ ADP + DCTP  (cytosol)
   Genes: WP_011672680.1

9. Deoxyadenylate kinase, EC 2.7.4.3
   ATP + DAMP ⇌ ADP + DADP  (cytosol)
   Genes: WP_011672438.1 or WP_011672680.1

10. Nucleoside-diphosphate kinase (ATP:dADP), EC 2.7.4.6
   ATP + DADP ⇌ ADP + DATP  (cytosol)
   Genes: WP_011672680.1

11. DTMP kinase, EC 2.7.4.9
   ATP + DTMP ⇌ ADP + DTDP  (cytosol)

12. Nucleoside-diphosphate kinase (ATP:dTDP), EC 2.7.4.6
   ATP + DTDP ⇌ ADP + DTTP  (cytosol)
   Genes: WP_011672680.1

13. Guanylate kinase (GMP:ATP), EC 2.7.4.8
   ATP + GMP ⇌ ADP + GDP  (cytosol)

14. Nucleoside-diphosphate kinase (ATP:GDP), EC 2.7.4.6
   ATP + GDP ⇌ ADP + GTP  (cytosol)
   Genes: WP_011672680.1

15. Nucleoside-diphosphate kinase (ATP:UDP), EC 2.7.4.6
   ATP + UDP ⇌ ADP + UTP  (cytosol)
   Genes: WP_011672680.1

16. Nucleoside-diphosphate kinase (ATP:CDP), EC 2.7.4.6
   ATP + CDP ⇌ ADP + CTP  (cytosol)
   Genes: WP_011672680.1

17. Ribonucleoside-triphosphate reductase (CTP) (flavodoxin)
   CTP + Flavodoxin (reduced) - obsolete → DCTP + H2O + Flavodoxin (oxidized) - obsolete  (cytosol)

18. Nucleoside-triphosphatase (ITP), EC 3.6.1.5
   H2O + ITP → H+ + IDP + Phosphate  (cytosol)

19. Purine-nucleoside phosphorylase (Adenosine), EC 2.4.2.1
   Adenosine + Phosphate ⇌ Adenine + Alpha-D-Ribose 1-phosphate  (cytosol)

20. Adenine phosphoribosyltransferase, EC 2.4.2.8
   Adenine + 5-Phospho-alpha-D-ribose 1-diphosphate → AMP + Diphosphate  (cytosol)

21. Ribonucleoside-diphosphate reductase (ADP), EC 1.17.4.1
   ADP + Reduced thioredoxin → DADP + H2O + Oxidized thioredoxin  (cytosol)
   Genes: WP_011672752.1

22. Ribonucleoside-diphosphate reductase (GDP), EC 1.17.4.1
   GDP + Reduced thioredoxin → DGDP + H2O + Oxidized thioredoxin  (cytosol)
   Genes: WP_011672752.1

23. Nucleoside-diphosphate kinase (ATP:dGDP), EC 2.7.4.6
   ATP + DGDP ⇌ ADP + DGTP  (cytosol)
   Genes: WP_011672680.1

24. Ribonucleoside-diphosphate reductase (CDP), EC 1.17.4.1
   CDP + Reduced thioredoxin → DCDP + H2O + Oxidized thioredoxin  (cytosol)
   Genes: WP_011672752.1

25. Ribonucleoside-diphosphate reductase (UDP), EC 1.17.4.1
   Reduced thioredoxin + UDP → DUDP + H2O + Oxidized thioredoxin  (cytosol)
   Genes: WP_011672752.1

26. Nucleoside-diphosphate kinase (ATP:dUDP), EC 2.7.4.6
   ATP + DUDP ⇌ ADP + DUTP  (cytosol)
   Genes: WP_011672680.1

27. DUTP diphosphatase, EC 3.6.1.23
   DUTP + H2O → DUMP + H+ + Diphosphate  (cytosol)
   Genes: WP_011672737.1

28. Uridylate kinase (dUMP), EC 2.7.4.9
   ATP + DUMP ⇌ ADP + DUDP  (cytosol)
   Genes: WP_011672539.1

29. UMP kinase, EC 2.7.4.4
   ATP + UMP ⇌ ADP + UDP  (cytosol)
   Genes: WP_011672539.1